One subsystem of Lactobacillus salivarius CECT 5713 (Tjmoutinho/Lactobacillus), a genome-scale metabolic model of Ligilactobacillus salivarius CECT 5713: 6 reactions and 1 gene.
The model file names no subsystems; reactions are grouped by the subsystem or pathway that their identifiers have in BiGG, VMH, KEGG or MetaCyc, so a group may be only a fragment of its pathway.

1. hydroxycinnamoyl-CoA:anthocyanidin 3,5-diglucoside 5-O-glucoside-6'''-O-hydroxycinnamoyltransferase, EC 2.3.1.153
   4-Coumaroyl-CoA + Pelargonin ⇌ CoA + Pelargonidin 3-O-beta-D-glucoside 5-O-(6-coumaroyl-beta-D-glucoside)  (cytosol)
   Genes: 712961_._3_._peg_._1817

2. hydroxycinnamoyl-CoA:anthocyanidin 3,5-diglucoside 5-O-glucoside-6'''-O-hydroxycinnamoyltransferase, EC 2.3.1.153
   Caffeoyl-CoA + Cyanin ⇌ CoA + Cyanidin 3-glucoside 5-caffeoylglucoside  (cytosol)
   Genes: 712961_._3_._peg_._1817

3. hydroxycinnamoyl-CoA:anthocyanidin 3,5-diglucoside 5-O-glucoside-6'''-O-hydroxycinnamoyltransferase, EC 2.3.1.153
   Caffeoyl-CoA + Delphin ⇌ CoA + Delphinidin 3-glucoside 5-caffoyl-glucoside  (cytosol)
   Genes: 712961_._3_._peg_._1817

4. hydroxycinnamoyl-CoA:anthocyanidin 3,5-diglucoside 5-O-glucoside-6'''-O-hydroxycinnamoyltransferase, EC 2.3.1.153
   4-Coumaroyl-CoA + Delphin ⇌ CoA + Delphinidin 3-O-beta-D-glucoside 5-O-(6-coumaroyl-beta-D-glucoside)  (cytosol)
   Genes: 712961_._3_._peg_._1817

5. hydroxycinnamoyl-CoA:anthocyanidin 3,5-diglucoside 5-O-glucoside-6'''-O-hydroxycinnamoyltransferase, EC 2.3.1.153
   Caffeoyl-CoA + Pelargonin ⇌ CoA + Pelargonidin 3-glucoside 5-caffeoylglucoside  (cytosol)
   Genes: 712961_._3_._peg_._1817

6. hydroxycinnamoyl-CoA:anthocyanidin 3,5-diglucoside 5-O-glucoside-6'''-O-hydroxycinnamoyltransferase, EC 2.3.1.153
   4-Coumaroyl-CoA + Cyanin ⇌ CoA + Cyanidin 3-O-beta-D-glucoside 5-O-(6-coumaroyl-beta-D-glucoside)  (cytosol)
   Genes: 712961_._3_._peg_._1817

Subsystem: Anthocyanin biosynthesis